# Cardiolipin Biosynthesis CL(10:0/14:1(9Z)/18:0/30:0) (PW004631)

Organism: Saccharomyces cerevisiae S288C
Source: YMDB

## Proteins
Probable 1-acyl-sn-glycerol-3-phosphate acyltransferase (SLC1, YDL052C, P33333); Glycerol-3-phosphate O-acyltransferase 1 (GPT1, YBL011W, P32784); Glycerol-3-phosphate O-acyltransferase 2 (GPT2, YKR067W, P36148); Lysophospholipid acyltransferase (ALE1, YOR175C, Q08548); CDP-diacylglycerol--glycerol-3-phosphate 3-phosphatidyltransferase (PGS1, YCL004W, P25578); Phosphatidate cytidylyltransferase (CDS1, YBR029C, P38221); Cardiolipin synthase (CRD1, YDL142C, Q07560); Lipase 5 (TGL5, YOR081C, Q12043); Lipase 4 (TGL4, YKR089C, P36165); Phosphatidylglycerophosphatase GEP4, mitochondrial (GEP4, YHR100C, P38812); Taz1p (N1NWI7); Cld1p (N1P9W4); Mitochondrial distribution and morphology protein 35 (MDM35, YKL053C-A, O60200); Mitochondrial distribution and morphology protein 10 (MDM10, YAL010C, P18409); Maintenance of mitochondrial morphology protein 1 (MMM1, YLL006W, P41800); Mitochondrial distribution and morphology protein 34 (MDM34, YGL219C, P53083); Phosphatidate cytidylyltransferase, mitochondrial (TAM41, YGR046W, P53230); Protein UPS1, mitochondrial (UPS1, YLR193C, Q05776); Lysophosphatidic acid:oleoyl-CoA acyltransferase 1 (LOA1, YPR139C, Q06508); Mitochondrial distribution and morphology protein 12 (MDM12, YOL009C, Q92328)

## Metabolites
Coenzyme A; Glycerol 3-phosphate; Pyrophosphate; LPA(16:0/0:0); Cytidine triphosphate; Palmityl-CoA; Dihydroxyacetone phosphate; Cytidine monophosphate; NADPH; NADP; hexadec-2-enoyl-CoA; palmitoyl-CoA; hydron; water; phosphate; PA(16:0/16:1(9Z)); CL(10:0/14:1(9Z)/18:0/30:0); 1-MLCL(0:0/10:0/14:1(9Z)/18:0); 2-MLCL(10:0/14:1(9Z)/18:0/0:0); CDP-DG(10:0/14:1(9Z)); CDP-DG(18:0/30:0); PA(10:0/14:1(9Z)); PGP(16:0/16:0); PG(16:0/16:0); Glycerone phosphate

## Reactions of these enzymes among the pathway's metabolites
1. PA(10:0/14:1(9Z)) + Hydrogen Ion + Cytidine triphosphate => Pyrophosphate + CDP-DG(10:0/14:1(9Z)); enzyme: Phosphatidate cytidylyltransferase (CDS1), Phosphatidate cytidylyltransferase, mitochondrial (TAM41)
2. CDP-DG(10:0/14:1(9Z)) + Glycerol 3-phosphate => PGP(16:0/16:0) + Hydrogen Ion + Cytidine monophosphate; enzyme: CDP-diacylglycerol--glycerol-3-phosphate 3-phosphatidyltransferase (PGS1)
3. PGP(16:0/16:0) + water => phosphate + PG(16:0/16:0); enzyme: Phosphatidylglycerophosphatase GEP4, mitochondrial (GEP4)
4. PG(16:0/16:0) + CDP-DG(18:0/30:0) => Cytidine monophosphate + Hydrogen Ion + CL(10:0/14:1(9Z)/18:0/30:0); enzyme: Cardiolipin synthase (CRD1)
5. CL(10:0/14:1(9Z)/18:0/30:0) => 1-MLCL(0:0/10:0/14:1(9Z)/18:0); enzyme: Cld1p (N1P9W4)
6. 2-MLCL(10:0/14:1(9Z)/18:0/0:0) => CL(10:0/14:1(9Z)/18:0/30:0); enzyme: Taz1p (N1NWI7)